One subsystem of Clostridioides_difficile_630_SEED_model (csbl/Jenior_CdifficileGENRE_2021), a genome-scale metabolic model of Clostridioides difficile 630: 10 reactions.
The model file names no subsystems; reactions are grouped by the subsystem or pathway that their identifiers have in BiGG, VMH, KEGG or MetaCyc, so a group may be only a fragment of its pathway.

reaction | equation | compartment | EC | gene rule | PMID
O-Succinylbenzoate:CoA ligase (AMP-forming) | AMP + PPi + H+ + Succinylbenzoyl-CoA -> CoA + Succinylbenzoate + ATP | cytosol_0 | 6.2.1.26 | unknown gene | -
1R 6R 6 hydroxy 2 succinylcyclohexa 2 4 diene 1 carboxylate hydrolyase 2 succinylbenzoate forming | H2O + Succinylbenzoate -> SHCHC | cytosol_0 | 4.2.1.113 | unknown gene | -
S adenosyl L methionine 3 all trans octaprenylbenzene 1 2 diol 2 O methyltransferase | 2-Octaprenyl-6-hydroxyphenol + S-Adenosyl-L-methionine -> H+ + 2-Octaprenyl-6-methoxyphenol + S-Adenosyl-homocysteine | cytosol_0 | 2.1.1.222 | unknown gene | -
Chorismate hydroxymutase | Isochorismate -> Chorismate | cytosol_0 | 5.4.4.2, 5.4.99.6 | unknown gene | -
chorismate pyruvate-lyase (4-hydroxybenzoate-forming) | Chorismate -> 4-Hydroxybenzoate + Pyruvate | cytosol_0 | 4.1.3.40 | unknown gene | -
all trans octaprenyl diphosphate 4 hydroxybenzoate 3 octaprenyltransferase | Farnesylfarnesylgeraniol + 4-Hydroxybenzoate -> PPi + H+ + 3-Octaprenyl-4-hydroxybenzoate | cytosol_0 | 2.5.1.-, 2.5.1.39 | unknown gene | -
3 octaprenyl 4 hydroxybenzoate carboxy lyase | H+ + 3-Octaprenyl-4-hydroxybenzoate -> 2-Octaprenylphenol + CO2 | cytosol_0 | 4.1.1.- | unknown gene | -
rxn03397_c0 | S-Adenosyl-L-methionine + 2-Octaprenyl-6-methoxy-1,4-benzoquinone -> 2-Octaprenyl-3-methyl-6-methoxy-1,4-benzoquinone + S-Adenosyl-homocysteine + H+ | cytosol_0 | 2.1.1.201 | unknown gene | -
2 Octaprenyl 3 methyl 6 methoxy 1 4 benzoquinone NADPH2 oxygen oxidoreductase | 2-Octaprenyl-3-methyl-6-methoxy-1,4-benzoquinone + NADPH + O2 + H+ -> H2O + NADP + 2-Octaprenyl-3-methyl-5-hydroxy-6-methoxy-1,4-benzoquinone | cytosol_0 | 1.14.13.- | unknown gene | -
3-demethylubiquinone-9 3-o-methyltransferase | S-Adenosyl-L-methionine + 2-Octaprenyl-3-methyl-5-hydroxy-6-methoxy-1,4-benzoquinone -> H+ + Ubiquinone-8 + S-Adenosyl-homocysteine | cytosol_0 | 2.1.1.64 | unknown gene | -

Subsystem: Ubiquinone and other terpenoid-quinone biosynthesis